1496.2554.PATRIC.KEGGprot.bhi (csbl/cdifficile_diet_interactions): Thiamine metabolism
Organism: an organism or community that the file does not name
9 reactions and 16 genes.
The model file names no subsystems; reactions are grouped by the subsystem or pathway that their identifiers have in BiGG, VMH, KEGG or MetaCyc, so a group may be only a fragment of its pathway.
Gene identifiers with a prefix, such as cdf:CD630_16000, appear to be sequence matches in KEGG and can belong to other species.

reaction | equation | compartment | EC | gene rule | PMID
Hydroxyethylthiazole Kinase | 4-Methyl-5--2-hydroxyethyl-thiazole + ATP <=> 4-Methyl-5--2-phosphoethyl-thiazole + ADP + H+ | cytosol | 2.7.1.50 | cdf:CD630_16000 or bmet:BMMGA3_07545 or beo:BEH_07000 | -
Tmp-Ppase | H+ + 4-Methyl-5--2-phosphoethyl-thiazole + 4-Amino-2-methyl-5-diphosphomethylpyrimidine <=> PPi + Thiamine phosphate | cytosol | 2.5.1.3 | cdf:CD630_16010 or pbj:VN24_01925 or cdf:CD630_17060 | -
Rxnqt-4191.D | Thiamine phosphate + H2O => Thiamin + Phosphate + H+ | cytosol | 3.1.3.-, 3.1.3.100, 3.1.3.2 | cdf:CD630_25760 or ddh:Desde_2778 or llm:llmg_1854 or pdc:CDIF630_03668 or psuu:Psuf_007680 | -
Thiamine Pyrophosphokinase | ATP + Thiamin <=> AMP + TPP + H+ | cytosol | 2.7.6.2 | jpo:G7058_02120 or cdf:CD630_25740 | -
Thiamin Diphosphate Phosphohydrolase | TPP + H2O <=> Phosphate + H+ + Thiamine phosphate | cytosol | 3.6.1.15 | cdf:CD630_25760 or ddh:Desde_2778 or pdc:CDIF630_03668 or psuu:Psuf_007680 | -
Hydroxymethylpyrimidine Kinase (Phosphorylating) | Toxopyrimidine + ATP <=> ADP + H+ + 4-Amino-5-phosphomethyl-2-methylpyrimidine | cytosol | 2.7.1.49 | cdf:CD630_15990 | -
Hydroxymethylpyrimidine Phosphokinase | 4-Amino-5-phosphomethyl-2-methylpyrimidine + ATP <=> 4-Amino-2-methyl-5-diphosphomethylpyrimidine + ADP | cytosol | 2.7.4.7 | cdf:CD630_15990 | -
1-Deoxy-D-Xylulose-5-Phosphate Synthase | Pyruvate + H+ + Glyceraldehyde3-phosphate => CO2 + 1-deoxy-D-xylulose5-phosphate | cytosol | 2.2.1.7 | cdf:CD630_12070 | -
2-(2-carboxy-4-methylthiazol-5-yl)ethyl phosphate isomerase | (2R,5Z)-4-methyl-5-[2-(phosphonatooxy)ethylidene]-2,5-dihydro-1,3-thiazole-2-carboxylate => 2-(2-Carboxy-4-methylthiazol-5-yl)ethyl phosphate | cytosol | 5.3.99.10 | bthi:BTK_04255 | -